1382922.3 (emmamglass/PATHGENN): D-Glutamine and D-glutamate metabolism
Organism: Helicobacter pylori oki128
3 reactions and 3 genes.
The model file names no subsystems; reactions are grouped by the subsystem or pathway that their identifiers have in BiGG, VMH, KEGG or MetaCyc, so a group may be only a fragment of its pathway.
The model names genes by KEGG entries, such as hpyd:HPOKI128_02600. These are probably homologs, not this organism's own genes.

- L-Glutamate ⇌ D-Glutamate in the cytosol. Glutamate Racemase (EC 5.1.1.3), encoded by hpyd:HPOKI128_02600.
- UDP-N-acetylmuramoyl-L-alanine + D-Glutamate + ATP → UDP-N-acetylmuramoyl-L-alanyl-D-glutamate + ADP + Phosphate + H+ in the cytosol. UDP-N-acetylmuramoyl-L-alanine:D-glutamate ligase(ADP-forming) (EC 6.3.2.9), encoded by hpyd:HPOKI128_02480.
- ATP + L-Alanine + UDP-MurNAc → ADP + Phosphate + H+ + UDP-N-acetylmuramoyl-L-alanine in the cytosol. UDP-N-acetylmuramate:L-alanine ligase (ADP-forming) (EC 6.3.2.8), encoded by hpyd:HPOKI128_02975.